Pathway: Biosynthesis of nucleotide sugars - Brevundimonas goettingensis
KEGG pathway bgoe01250
Organism: Brevundimonas goettingensis (Prokaryotes > Bacteria > Alphaproteobacteria > Brevundimonas)
Genes are placed on KEGG's reference pathway by orthology. The organism may not use every step.
Class: Pathway map

UDP-MurNAc biosynthesis, Fru-6P => UDP-MurNAc (module M00995, complete in this genome):
1) D-Fructose 6-phosphate => D-Glucosamine 6-phosphate. L-Glutamine + D-Fructose 6-phosphate <=> L-Glutamate + D-Glucosamine 6-phosphate (R00768, EC 2.6.1.16). Catalysed by glutamine---fructose-6-phosphate transaminase (isomerizing): glmS (IFJ75_19460).
2) D-Glucosamine 6-phosphate => alpha-D-Glucosamine 1-phosphate. alpha-D-Glucosamine 1-phosphate <=> D-Glucosamine 6-phosphate (R02060, EC 5.4.2.10). Catalysed by phosphoglucosamine mutase: IFJ75_19455.
3) alpha-D-Glucosamine 1-phosphate => N-Acetyl-alpha-D-glucosamine 1-phosphate. Acetyl-CoA + alpha-D-Glucosamine 1-phosphate <=> CoA + N-Acetyl-alpha-D-glucosamine 1-phosphate (R05332, EC 2.3.1.157). Catalysed by bifunctional UDP-N-acetylglucosamine pyrophosphorylase / glucosamine-1-phosphate N-acetyltransferase: glmU (IFJ75_09960).
4) N-Acetyl-alpha-D-glucosamine 1-phosphate => UDP-N-acetyl-alpha-D-glucosamine. UTP + N-Acetyl-alpha-D-glucosamine 1-phosphate <=> Diphosphate + UDP-N-acetyl-alpha-D-glucosamine (R00416, EC 2.7.7.23). Catalysed by bifunctional UDP-N-acetylglucosamine pyrophosphorylase / glucosamine-1-phosphate N-acetyltransferase: glmU.
5) UDP-N-acetyl-alpha-D-glucosamine => UDP-N-acetyl-3-(1-carboxyvinyl)-D-glucosamine. Phosphoenolpyruvate + UDP-N-acetyl-alpha-D-glucosamine <=> UDP-N-acetyl-3-(1-carboxyvinyl)-D-glucosamine + Orthophosphate (R00660, EC 2.5.1.7). Catalysed by UDP-N-acetylglucosamine 1-carboxyvinyltransferase: murA (IFJ75_10805).
6) UDP-N-acetyl-3-(1-carboxyvinyl)-D-glucosamine => UDP-N-acetylmuramate. UDP-N-acetylmuramate + NAD+ <=> UDP-N-acetyl-3-(1-carboxyvinyl)-D-glucosamine + NADH + H+ (R03191, EC 1.3.1.98). Catalysed by UDP-N-acetylmuramate dehydrogenase: murB (IFJ75_02535). Alternatively: UDP-N-acetylmuramate + NADP+ <=> UDP-N-acetyl-3-(1-carboxyvinyl)-D-glucosamine + NADPH + H+ (R03192, EC 1.3.1.98). Catalysed by UDP-N-acetylmuramate dehydrogenase: murB.

dTDP-L-Rha biosynthesis, Glc-1P => dTDP-L-Rha (module M00793, complete in this genome):
1) D-Glucose 1-phosphate => dTDP-glucose. dTTP + D-Glucose 1-phosphate <=> Diphosphate + dTDP-glucose (R02328, EC 2.7.7.24). Catalysed by glucose-1-phosphate thymidylyltransferase: rfbA (IFJ75_00610).
2) dTDP-glucose => dTDP-4-oxo-6-deoxy-D-glucose. dTDP-glucose <=> dTDP-4-oxo-6-deoxy-D-glucose + H2O (R06513, EC 4.2.1.46). Catalysed by dTDP-glucose 4,6-dehydratase: rfbB (IFJ75_00600).
3) dTDP-4-oxo-6-deoxy-D-glucose <=> dTDP-4-dehydro-beta-L-rhamnose (R06514, EC 5.1.3.13). Catalysed by dTDP-4-dehydrorhamnose 3,5-epimerase: rfbC (IFJ75_00595).
4) dTDP-4-dehydro-beta-L-rhamnose => dTDP-L-rhamnose. dTDP-L-rhamnose + NADP+ <=> dTDP-4-dehydro-beta-L-rhamnose + NADPH + H+ (R02777, EC 1.1.1.133). Catalysed by dTDP-4-dehydrorhamnose reductase: rfbD (IFJ75_00605).

UDP-Glc biosynthesis, Glc => UDP-Glc (module M00549, complete in this genome):
1) alpha-D-Glucose => alpha-D-Glucose 6-phosphate. ATP + alpha-D-Glucose <=> ADP + alpha-D-Glucose 6-phosphate (R01786, EC 2.7.1.2). Catalysed by glucokinase: glk (IFJ75_13910).
2) alpha-D-Glucose 6-phosphate => D-Glucose 1-phosphate. D-Glucose 1-phosphate <=> alpha-D-Glucose 6-phosphate (R00959, EC 5.4.2.2). Catalysed by phosphoglucomutase: IFJ75_00520; phosphomannomutase / phosphoglucomutase: IFJ75_14135.
3) D-Glucose 1-phosphate => UDP-glucose. UTP + D-Glucose 1-phosphate <=> Diphosphate + UDP-glucose (R00289, EC 2.7.7.9). Catalysed by UTP--glucose-1-phosphate uridylyltransferase: IFJ75_19465.

GDP-D-Rha biosynthesis, GDP-Man => GDP-D-Rha (module M01018, complete in this genome):
1) GDP-mannose => GDP-4-dehydro-6-deoxy-D-mannose. GDP-mannose <=> GDP-4-dehydro-6-deoxy-D-mannose + H2O (R00888, EC 4.2.1.47). Catalysed by GDPmannose 4,6-dehydratase: gmd (IFJ75_18545).
2) GDP-4-dehydro-6-deoxy-D-mannose => GDP-6-deoxy-D-mannose. GDP-6-deoxy-D-mannose + NAD+ <=> GDP-4-dehydro-6-deoxy-D-mannose + NADH + H+ (R03397, EC 1.1.1.281). Catalysed by GDP-4-dehydro-6-deoxy-D-mannose reductase: IFJ75_18540. Alternatively: GDP-6-deoxy-D-mannose + NADP+ <=> GDP-4-dehydro-6-deoxy-D-mannose + NADPH + H+ (R03399, EC 1.1.1.281). Catalysed by GDP-4-dehydro-6-deoxy-D-mannose reductase: IFJ75_18540.

UDP-GlcA/GalA biosynthesis, UDP-Glc => UDP-GlcA => UDP-GalA (module M00999, complete in this genome):
1) UDP-glucose => UDP-glucuronate. UDP-glucose + H2O + 2 NAD+ <=> UDP-glucuronate + 2 NADH + 2 H+ (R00286, EC 1.1.1.22). Catalysed by UDPglucose 6-dehydrogenase: IFJ75_09815.
2) UDP-glucuronate <=> UDP-D-galacturonate (R01385, EC 5.1.3.6). Catalysed by UDP-glucuronate 4-epimerase: IFJ75_00705.

UDP-Galf biosynthesis, UDP-Glc => UDP-Galf (module M01004, complete in this genome):
1) UDP-glucose <=> UDP-alpha-D-galactose (R00291, EC 5.1.3.2). Catalysed by UDP-glucose 4-epimerase: IFJ75_00630.
2) UDP-alpha-D-galactose <=> UDP-alpha-D-galactofuranose (R00505, EC 5.4.99.9). Catalysed by UDP-galactopyranose mutase: glf (IFJ75_08570).

CMP-KDO biosynthesis, ribulose-5P => CMP-KDO (module M00063, partly present):
1) D-Ribulose 5-phosphate => D-Arabinose 5-phosphate. Reaction R01530. No gene is listed for this step.
2) D-Arabinose 5-phosphate => 3-Deoxy-D-manno-octulosonate 8-phosphate. 3-Deoxy-D-manno-octulosonate 8-phosphate + Orthophosphate <=> Phosphoenolpyruvate + D-Arabinose 5-phosphate + H2O (R03254, EC 2.5.1.55). Catalysed by 2-dehydro-3-deoxyphosphooctonate aldolase (KDO 8-P synthase): kdsA (IFJ75_12635).
3) 3-Deoxy-D-manno-octulosonate 8-phosphate => 3-Deoxy-D-manno-octulosonate. Reaction R03350. No gene is listed for this step.
4) 3-Deoxy-D-manno-octulosonate => CMP-3-deoxy-D-manno-octulosonate. CTP + 3-Deoxy-D-manno-octulosonate <=> Diphosphate + CMP-3-deoxy-D-manno-octulosonate (R03351, EC 2.7.7.38). Catalysed by 3-deoxy-manno-octulosonate cytidylyltransferase (CMP-KDO synthetase): IFJ75_14765.

UDP-MurNAc biosynthesis, anhMurNAc => UDP-MurNAc (module M00996, partly present):
1) 1,6-Anhydro-N-acetyl-beta-muramate => N-Acetylmuramic acid 6-phosphate. Reaction R12755. No gene is listed for this step.
2) N-Acetylmuramic acid 6-phosphate => N-Acetylmuramate. Reaction R11785. No gene is listed for this step.
3) N-Acetylmuramate => N-Acetylmuramic acid alpha-1-phosphate. N-Acetylmuramate + ATP <=> N-Acetylmuramic acid alpha-1-phosphate + ADP (R11024, EC 2.7.1.221). Catalysed by N-acetylmuramate 1-kinase: IFJ75_19150.
4) N-Acetylmuramic acid alpha-1-phosphate => UDP-N-acetylmuramate. N-Acetylmuramic acid alpha-1-phosphate + UTP <=> UDP-N-acetylmuramate + Diphosphate (R11025, EC 2.7.7.99). Catalysed by N-acetyl-alpha-D-muramate 1-phosphate uridylyltransferase: IFJ75_19155.

Further reactions:
* UDP-2,4-diacetamido-2,4,6-trideoxy-beta-L-idose <=> UDP-2,4-diacetamido-2,4,6-trideoxy-beta-L-gulose (R12563, EC 5.1.3.-). Catalysed by UDP-2,4-diacetamido-2,4,6-trideoxy-beta-L-idose 2-epimerase: neuC (IFJ75_18385).
* D-glycero-beta-D-manno-Heptose 1,7-bisphosphate => D-glycero-beta-D-manno-Heptose 1-phosphate. D-glycero-beta-D-manno-Heptose 1,7-bisphosphate + H2O <=> D-glycero-beta-D-manno-Heptose 1-phosphate + Orthophosphate (R05647, EC 3.1.3.82). Catalysed by D-glycero-D-manno-heptose 1,7-bisphosphate phosphatase: IFJ75_17210.
* ADP-D-glycero-beta-D-manno-heptose <=> ADP-L-glycero-beta-D-manno-heptose (R05176, EC 5.1.3.20). Catalysed by ADP-L-glycero-D-manno-heptose 6-epimerase: rfaD (IFJ75_07820).
* UDP-2-acetamido-2-deoxy-alpha-D-ribo-hex-3-uluronate => UDP-2-acetamido-3-amino-2,3-dideoxy-alpha-D-glucuronate. UDP-2-acetamido-2-deoxy-alpha-D-ribo-hex-3-uluronate + L-Glutamate <=> UDP-2-acetamido-3-amino-2,3-dideoxy-alpha-D-glucuronate + 2-Oxoglutarate (R10141, EC 2.6.1.98). Catalysed by UDP-2-acetamido-2-deoxy-ribo-hexuluronate aminotransferase: IFJ75_17205.
* D-Mannose 6-phosphate <=> D-Mannose 1-phosphate (R01818, EC 5.4.2.8). Catalysed by phosphomannomutase / phosphoglucomutase: IFJ75_14135.
* D-glycero-alpha-D-manno-Heptose 1,7-bisphosphate => D-glycero-alpha-D-manno-Heptose 1-phosphate. D-glycero-alpha-D-manno-Heptose 1,7-bisphosphate + H2O <=> D-glycero-alpha-D-manno-Heptose 1-phosphate + Orthophosphate (R09771, EC 3.1.3.83). Catalysed by D-glycero-D-manno-heptose 1,7-bisphosphate phosphatase: IFJ75_17210.
* UDP-D-xylose <=> UDP-L-arabinose. UDP-L-arabinose <=> UDP-D-xylose (R01473, EC 5.1.3.5). Catalysed by UDP-arabinose 4-epimerase: galE (IFJ75_08575).
* GDP-4-dehydro-6-deoxy-D-mannose => GDP-L-fucose. GDP-L-fucose + NADP+ <=> GDP-4-dehydro-6-deoxy-D-mannose + NADPH + H+ (R05692, EC 1.1.1.271). Catalysed by GDP-L-fucose synthase: IFJ75_18655.
* alpha-D-Glucose 6-phosphate <=> D-Fructose 6-phosphate (R13199, EC 5.3.1.9). Catalysed by glucose-6-phosphate isomerase: pgi (IFJ75_16175).
* UDP-glucose => UDP-6-sulfoquinovose. UDP-glucose + Sulfite <=> UDP-6-sulfoquinovose + H2O (R05775, EC 3.13.1.1). Catalysed by UDP-sulfoquinovose synthase: IFJ75_16710.
* UDP-L-arabinose <=> UDP-L-arabinofuranose (R09009, EC 5.4.99.9). Catalysed by UDP-galactopyranose mutase: glf.
* N-Acetyl-D-glucosamine => N-Acetyl-alpha-D-glucosamine 1-phosphate. N-Acetyl-D-glucosamine + ATP <=> N-Acetyl-alpha-D-glucosamine 1-phosphate + ADP (R08968, EC 2.7.1.162, 2.7.1.-). Catalysed by N-acetylmuramate 1-kinase: IFJ75_19150.
* D-Fructose => D-Fructose 6-phosphate. ATP + D-Fructose <=> ADP + D-Fructose 6-phosphate (R00760, EC 2.7.1.4). Catalysed by fructokinase: IFJ75_10970, IFJ75_12325.

Modules complete in this genome:
* UDP-Glc biosynthesis, Glc => UDP-Glc (M00549)
* dTDP-L-Rha biosynthesis, Glc-1P => dTDP-L-Rha (M00793)
* UDP-GlcNAc biosynthesis, prokaryotes, Fru-6P => UDP-GlcNAc (M00909)
* UDP-MurNAc biosynthesis, Fru-6P => UDP-MurNAc (M00995)
* GDP-L-Fuc biosynthesis, GDP-Man => GDP-L-Fuc (M01016)
* UDP-GlcA/GalA biosynthesis, UDP-Glc => UDP-GlcA => UDP-GalA (M00999)
* UDP-Galf biosynthesis, UDP-Glc => UDP-Galf (M01004)
* GDP-D-Rha biosynthesis, GDP-Man => GDP-D-Rha (M01018)
